SRR22360830_bin.16 (ParkinsonLab/Chicken_microbiome): iso-bile acids biosynthesis I
Organism: an organism or community that the file does not name
4 reactions and 1 gene.

- H+ + NADH + (5beta,7alpha,12alpha)-7,12-dihydroxy-3-oxocholan-24-oate <=> NAD + (3beta,5beta,7alpha,12alpha)-3,7,12-trihydroxycholan-24-oate in the cytosol. 3beta-hydroxysteroid dehydrogenase (EC 1.1.1.391), encoded by k141_118663_1754_969.
- NAD + Isolithocholate <=> H+ + NADH + 3-Oxo-5beta-cholanate in the cytosol. 3beta-hydroxycholanate 3-dehydrogenase (NAD+) forming isoLCA (EC 1.1.1.391), encoded by k141_118663_1754_969.
- NAD + 3beta,12alpha-dihydroxy-5beta-cholan-24-oate <=> H+ + NADH + (5beta,12alpha)-12-hydroxy-3-oxocholan-24-oate in the cytosol. 3beta-hydroxycholanate 3-dehydrogenase (NAD+) forming isoDCA (EC 1.1.1.391), encoded by k141_118663_1754_969.
- H+ [cytosol] + NADH [cytosol] + (5beta,7alpha,12alpha)-7,12-dihydroxy-3-oxocholan-24-oate [extracellular space] <=> NAD [cytosol] + (3beta,5beta,7alpha,12alpha)-3,7,12-trihydroxycholan-24-oate [extracellular space]. 3-beta hydroxysteroid dehydrogenase, NAD+ dependent (EC 1.1.1.391), encoded by k141_118663_1754_969.